D-Glutamine and D-glutamate metabolism in Prevotella sp. CAG:520 (metagenomic species pangenome msp_0123)
Subsystem of Gut microbiome atlas model msp_0123, a genome-scale metabolic model of Prevotella sp. CAG:520 (metagenomic species pangenome msp_0123). It holds 4 reactions.
The model file names no subsystems; reactions are grouped by the subsystem or pathway that their identifiers have in BiGG, VMH, KEGG or MetaCyc, so a group may be only a fragment of its pathway.

1. L-Glutamate racemase, EC 5.1.1.3
   L-Glutamate ⇌ D-Glutamate  (cytosol)

2. UDP-N-acetylmuramoyl-L-alanine:D-glutamate ligase(ADP-forming), EC 6.3.2.9
   ATP + D-Glutamate + UDP-N-acetylmuramoyl-L-alanine → ADP + Phosphate + H+ + UDP-N-acetylmuramoyl-L-alanyl-D-glutamate  (cytosol)

3. D-Glutamine amidohydrolase, EC 3.5.1.2, 3.5.1.35, 3.5.1.38
   H2O + D-Glutamine → NH3 + D-Glutamate  (cytosol)

4. UDP-N-acetylmuramate:L-alanine ligase (ADP-forming), EC 6.3.2.8
   ATP + L-Alanine + UDP-MurNAc → ADP + Phosphate + H+ + UDP-N-acetylmuramoyl-L-alanine  (cytosol)